AGORA2 Escherichia coli KTE140: Bile acid metabolism
Organism: Escherichia coli KTE140
6 reactions and 2 genes.

1. 7-alpha-hydroxysteroid dehydrogenase (7AHSDH)
   Cholate + NAD+ <=> 3alpha,12alpha-Dihydroxy-7-oxo-5beta-cholanate + H+ + NADH  (cytosol)

2. 7-alpha hydroxysteroid dehydrogenase, NAD+ dependent, cholate specific, periplasmatic (7AHSDHepp)
   Cholate [periplasm] + NAD+ [cytosol] <=> 3alpha,12alpha-Dihydroxy-7-oxo-5beta-cholanate [periplasm] + H+ [cytosol] + NADH [cytosol]

3. 7-alpha hydroxysteroid dehydrogenase, NAD+ dependent, chenodeoxycholate specific, periplasmatic (CDCA7aHSDHepp)
   chenodeoxycholate [periplasm] + NAD+ [cytosol] <=> 7-Dehydrochenodeoxycholate [periplasm] + H+ [cytosol] + NADH [cytosol]

4. Glycodeoxycholate hydrolysis by bile salt hydrolase (EC 3.5.1.24), periplasmatic (GDCABSHepp)
   Glycodeoxycholic Acid + H2O => deoxycholic acid + Glycine + H+  (periplasm)

5. rxn03289 (HC01459OR)
   3alpha,7alpha,12alpha,24-Tetrahydroxy-5beta-cholestanoyl-CoA + NAD+ <=> 3alpha,7alpha,12alpha-trihydroxy-24-oxo-5beta-cholestan-26-oyl-CoA(4-) + H+ + NADH  (cytosol)
   Genes: A1YQ_RS08905 or A1YQ_RS00685

6. Taurodeoxycholate hydrolysis by bile salt hydrolase (EC 3.5.1.24), periplasmatic (TDCABSHepp)
   H2O + Taurodeoxycholic acid => deoxycholic acid + Taurine  (periplasm)

Genes: A1YQ_RS08905, A1YQ_RS00685